Tryptophan metabolism - Haemophilus influenzae 86-028NP (nontypeable)
KEGG pathway hit00380
Organism: Haemophilus influenzae 86-028NP (nontypeable) (Prokaryotes > Bacteria > other Gammaproteobacteria > Haemophilus)
Projected from a reference pathway through KEGG orthologs, so not all of it need apply to this organism.
Class: Metabolism > Amino acid metabolism

[Reactions]
  L-Tryptophan => Indole. L-Tryptophan + H2O <=> Indole + Pyruvate + Ammonia (R00673, EC 4.1.99.1). Catalysed by tryptophanase: tnaA (NTHI0831).
  3-Hydroxyanthranilate => Cinnavalininate. 2 3-Hydroxyanthranilate + 4 Oxygen <=> Cinnavalininate + 2 Superoxide + 2 Hydrogen peroxide + 2 H+ (R02670, EC 1.11.1.6). Catalysed by catalase: hktE (NTHI1099).
  2-Oxoadipate => Glutaryl-CoA. 2-Oxoadipate + CoA + NAD+ <=> Glutaryl-CoA + CO2 + NADH + H+ (R01933, EC 1.2.1.-). Catalysed by dihydrolipoyl dehydrogenase: lpdA (NTHI1935); 2-oxoglutarate dehydrogenase E2 component (dihydrolipoamide succinyltransferase): sucB (NTHI1963).
  Acetoacetyl-CoA => Acetyl-CoA. 2 Acetyl-CoA <=> CoA + Acetoacetyl-CoA (R00238, EC 2.3.1.9). Catalysed by acetyl-CoA C-acetyltransferase: atoB (NTHI0932).

[Compounds on the reference map, across all species]
Acetyl-CoA; L-Tryptophan; Anthranilate; 2-Oxoadipate; L-Kynurenine; Indolepyruvate; Acetoacetyl-CoA; Tryptamine; Indole; Glutaryl-CoA; 3-Hydroxyanthranilate; Indole-3-acetaldehyde; 5-Hydroxy-L-tryptophan; Serotonin; Crotonoyl-CoA; Indole-3-acetate; Indole-3-ethanol; N-Acetylserotonin; 7,8-Dihydroxykynurenate; (S)-3-Hydroxybutanoyl-CoA; 7,8-Dihydro-7,8-dihydroxykynurenate; 4-(2-Aminophenyl)-2,4-dioxobutanoate; Melatonin; 4-Hydroxy-2-quinolinecarboxylic acid; 2-Aminophenol; 2-Aminophenoxazin-3-one; N-Acetylisatin; 2-Aminomuconate; N-Acetylindoxyl; Xanthurenic acid; (Indol-3-yl)acetamide; L-Formylkynurenine; 2,3-Dihydroxyindole; Indole-3-acetaldehyde oxime; 3-Indoleacetonitrile; 3-Hydroxy-L-kynurenine; (Indol-3-yl)glycolaldehyde; gamma-Oxalocrotonate; 2-Formylaminobenzaldehyde; Quinolinate; 2-Aminomuconate semialdehyde; 2-Amino-3-carboxymuconate semialdehyde; 5-Hydroxyindoleacetaldehyde; 5-Hydroxyindoleacetate; 3-Hydroxykynurenamine; 4,8-Dihydroxyquinoline; 5-Hydroxykynurenamine; 4,6-Dihydroxyquinoline; Cinnavalininate; 5-(3'-Carboxy-3'-oxopropenyl)-4,6-dihydroxypicolinate; Formyl-N-acetyl-5-methoxykynurenamine; 6-Hydroxymelatonin; 3-Methylindolepyruvate; 4-(2-Amino-3-hydroxyphenyl)-2,4-dioxobutanoate; 5-Hydroxyindolepyruvate; Formyl-5-hydroxykynurenamine; 5-Hydroxy-N-formylkynurenine; 5-Hydroxykynurenine; 4-(2-Amino-5-hydroxyphenyl)-2,4-dioxobutanoate; Formylanthranilate; 5-(2'-Formylethyl)-4,6-dihydroxypicolinate; 5-(2'-Carboxyethyl)-4,6-dihydroxypicolinate; 5-(3'-Carboxy-3'-oxopropyl)-4,6-dihydroxypicolinate; Indoxyl; 5-Methoxytryptamine; 5-Methoxyindoleacetate; 6-Hydroxykynurenate; 8-Methoxykynurenate; 3-Methoxyanthranilate; 5-Hydroxyindoleacetylglycine; 3-Methyldioxyindole; 2-Formaminobenzoylacetate; Glucobrassicin; N-Methylserotonin; N-Methyltryptamine; Skatole; Picolinic acid; Indolylmethylthiohydroximate; Indolylmethyl-desulfoglucosinolate; S-(Indolylmethylthiohydroximoyl)-L-cysteine; N-Hydroxyl-tryptamine; (R)-(Indol-3-yl)lactate; 2-Oxoindole-3-acetate

[Related pathways]
  Glycolysis / Gluconeogenesis; Phenylalanine, tyrosine and tryptophan biosynthesis; Nicotinate and nicotinamide metabolism
